One subsystem of Gut microbiome atlas model msp_0021, a genome-scale metabolic model of Bacteroides xylanisolvens (metagenomic species pangenome msp_0021): 8 reactions.
The model file names no subsystems; reactions are grouped by the subsystem or pathway that their identifiers have in BiGG, VMH, KEGG or MetaCyc, so a group may be only a fragment of its pathway.

- H2O + Selenomethionine <-> NH3 + 2-Oxobutyrate + Methaneselenol in the cytosol. Selenomethionine methanethiol-lyase (deaminating) (EC 4.4.1.11), no gene assigned.
- ATP + Selenate <-> PPi + Adenylylselenate in the cytosol. ATP:sulfate adenylyltransferase (EC 2.7.7.4), no gene assigned.
- Selenocysteine + O-Succinylhomoserine <-> Succinate + H+ + Selenocystathionine in the cytosol. O-Succinyl-L-homoserine succinate-lyase (adding cysteine) (EC 2.5.1.48), no gene assigned.
- H2O + Selenocystathionine -> NH3 + Pyruvate + Selenohomocysteine in the cytosol. Selenocystathionine L-homocysteine-lyase (deaminating) (EC 4.4.1.8), no gene assigned.
- Selenocysteine + O-Phosphorylhomoserine <-> Phosphate + H+ + Selenocystathionine in the cytosol. O-Phosphorylhomoserine succinate-lyase (adding cysteine) (EC 2.5.1.48), no gene assigned.
- 3 NADPH + 3 H+ + Selenite -> 3 H2O + 3 NADP + Selenide in the cytosol. Hydrogen selenide:NADP+ oxidoreductase (EC 1.8.1.-), no gene assigned.
- H2O + ATP + Selenide <-> Phosphate + AMP + 2 H+ + Selenophosphate in the cytosol. ATP:selenide, water phosphotransferase (EC 2.7.9.3), no gene assigned.
- 2 H+ + Selenophosphate + L-Seryl-tRNA(Sec) <-> Phosphate + L-Selenocysteinyl-tRNA(Sec) in the cytosol. selenocysteine synthase (EC 2.9.1.1), no gene assigned.

Subsystem: Selenocompound metabolism